One subsystem of AAA278O22Balanced (celawson87/reverseEcology), a genome-scale metabolic model of an organism or community that the file does not name: 6 reactions and 5 genes.

1. Acetyl-CoA:L-homoserine O-acetyltransferase, EC 2.3.1.31
   Acetyl-CoA + L-Homoserine => CoA + O-Acetyl-L-homoserine  (cytoplasm)
   Genes: kb|g.236177.CDS.577

2. O-Acetyl-L-homoserine succinate-lyase (adding cysteine), EC 2.5.1.49, 4.2.99.9
   O-Acetyl-L-homoserine + L-Cysteine <=> H+ + Acetate + Cystathionine  (cytoplasm)
   Genes: kb|g.236177.CDS.452

3. O-Succinyl-L-homoserine succinate-lyase (adding cysteine), EC 2.5.1.48, 4.2.99.9
   H+ + Succinate + Cystathionine <=> L-Cysteine + O-Succinyl-L-homoserine  (cytoplasm)
   Genes: kb|g.236177.CDS.452

4. O-Succinyl-L-homoserine succinate-lyase (adding cysteine), EC 2.5.1.48, 4.2.99.9
   H2O + O-Succinyl-L-homoserine => H+ + Succinate + NH3 + 2-Oxobutyrate  (cytoplasm)
   Genes: kb|g.236177.CDS.452

5. O-Succinyl-L-homoserine succinate-lyase (adding cysteine), EC 2.5.1.48, 4.2.99.9, 2.5.1.-
   H2S + O-Succinyl-L-homoserine => H+ + Homocysteine + Succinate  (cytoplasm)
   Genes: kb|g.236177.CDS.317 or kb|g.236177.CDS.131

6. ATP:L-methione S-adenosyltransferase, EC 2.5.1.6
   ATP + L-Methionine + H2O => PPi + Phosphate + S-Adenosyl-L-methionine  (cytoplasm)
   Genes: kb|g.236177.CDS.884

Subsystem: Methionine Biosynthesis